One subsystem of ecModel_batch (SysBioChalmers/EnzymeConstrained_humanModels), a genome-scale metabolic model of Homo sapiens: 347 reactions and 27 genes (part 1 of 2).

reaction | equation | compartment | EC | gene rule | PMID
(arm) | glycerol + NADP+ => pmet_HMR_0458 | mitochondria | - | AKR1B1 or AKR1A1 or ADH6 or ADH1A or ADH7 or ADH1B or ADH5 or AKR1B10 or ADH4 or ADH1C | -
(No1) | 1.9425e-06 prot_P15121 [extracellular] + pmet_HMR_0458 [mitochondria] => glyceraldehyde [mitochondria] + H+ [mitochondria] + NADPH [mitochondria] | several | - | AKR1B1 | -
(arm) | glyceraldehyde + H2O + NAD+ => pmet_HMR_0459 | mitochondria | - | ALDH3A2 or ALDH2 or ALDH1B1 or ALDH9A1 or ALDH7A1 | -
(No1) | 7.9365e-05 prot_P51648 [extracellular] + pmet_HMR_0459 [mitochondria] => glycerate [mitochondria] + 2 H+ [mitochondria] + NADH [mitochondria] | several | - | ALDH3A2 | -
(No2) | 7.9365e-05 prot_P05091 [extracellular] + pmet_HMR_0459 [mitochondria] => glycerate [mitochondria] + 2 H+ [mitochondria] + NADH [mitochondria] | several | - | ALDH2 | -
(No3) | 7.9365e-05 prot_P30837 [extracellular] + pmet_HMR_0459 [mitochondria] => glycerate [mitochondria] + 2 H+ [mitochondria] + NADH [mitochondria] | several | - | ALDH1B1 | -
(No4) | 7.9365e-05 prot_P49189 [extracellular] + pmet_HMR_0459 [mitochondria] => glycerate [mitochondria] + 2 H+ [mitochondria] + NADH [mitochondria] | several | - | ALDH9A1 | -
(No5) | 7.9365e-05 prot_P49419 [extracellular] + pmet_HMR_0459 [mitochondria] => glycerate [mitochondria] + 2 H+ [mitochondria] + NADH [mitochondria] | several | - | ALDH7A1 | -
(No2) | 0.0098155 prot_P14550 [extracellular] + pmet_HMR_0458 [mitochondria] => glyceraldehyde [mitochondria] + H+ [mitochondria] + NADPH [mitochondria] | several | - | AKR1A1 | -
(No3) | 9.812e-07 prot_P28332 [extracellular] + pmet_HMR_0458 [mitochondria] => glyceraldehyde [mitochondria] + H+ [mitochondria] + NADPH [mitochondria] | several | - | ADH6 | -
(No4) | 9.812e-07 prot_P07327 [extracellular] + pmet_HMR_0458 [mitochondria] => glyceraldehyde [mitochondria] + H+ [mitochondria] + NADPH [mitochondria] | several | - | ADH1A | -
(No5) | 9.812e-07 prot_P40394 [extracellular] + pmet_HMR_0458 [mitochondria] => glyceraldehyde [mitochondria] + H+ [mitochondria] + NADPH [mitochondria] | several | - | ADH7 | -
(No6) | 9.812e-07 prot_P00325 [extracellular] + pmet_HMR_0458 [mitochondria] => glyceraldehyde [mitochondria] + H+ [mitochondria] + NADPH [mitochondria] | several | - | ADH1B | -
(No7) | 9.812e-07 prot_P11766 [extracellular] + pmet_HMR_0458 [mitochondria] => glyceraldehyde [mitochondria] + H+ [mitochondria] + NADPH [mitochondria] | several | - | ADH5 | -
(No8) | 1.1067e-06 prot_O60218 [extracellular] + pmet_HMR_0458 [mitochondria] => glyceraldehyde [mitochondria] + H+ [mitochondria] + NADPH [mitochondria] | several | - | AKR1B10 | -
(No9) | 9.812e-07 prot_P08319 [extracellular] + pmet_HMR_0458 [mitochondria] => glyceraldehyde [mitochondria] + H+ [mitochondria] + NADPH [mitochondria] | several | - | ADH4 | -
(No10) | 9.812e-07 prot_P00326 [extracellular] + pmet_HMR_0458 [mitochondria] => glyceraldehyde [mitochondria] + H+ [mitochondria] + NADPH [mitochondria] | several | - | ADH1C | -
(arm) | lauroyl-CoA + sn-glycerol-3-phosphate => pmet_HMR_0486 | cytosol | - | GPAM or GPAT3 or GPAT4 or GPAT2 | -
(No1) | pmet_HMR_0486 [cytosol] + 0.0030259 prot_Q9HCL2 [extracellular] => 1-acylglycerol-3P-laur [cytosol] + CoA [cytosol] | several | - | GPAM | -
(No2) | pmet_HMR_0486 [cytosol] + 0.0030259 prot_Q53EU6 [extracellular] => 1-acylglycerol-3P-laur [cytosol] + CoA [cytosol] | several | - | GPAT3 | -
(No3) | pmet_HMR_0486 [cytosol] + 0.0030259 prot_Q86UL3 [extracellular] => 1-acylglycerol-3P-laur [cytosol] + CoA [cytosol] | several | - | GPAT4 | -
(No4) | pmet_HMR_0486 [cytosol] + 0.0030259 prot_Q6NUI2 [extracellular] => 1-acylglycerol-3P-laur [cytosol] + CoA [cytosol] | several | - | GPAT2 | -
(arm) | sn-glycerol-3-phosphate + tridecanoyl-CoA => pmet_HMR_0487 | cytosol | - | GPAM or GPAT3 or GPAT4 or GPAT2 | -
(No1) | 0.0030259 prot_Q9HCL2 [extracellular] + pmet_HMR_0487 [cytosol] => 1-acylglycerol-3P-tridec [cytosol] + CoA [cytosol] | several | - | GPAM | -
(No2) | 0.0030259 prot_Q53EU6 [extracellular] + pmet_HMR_0487 [cytosol] => 1-acylglycerol-3P-tridec [cytosol] + CoA [cytosol] | several | - | GPAT3 | -
(No3) | 0.0030259 prot_Q86UL3 [extracellular] + pmet_HMR_0487 [cytosol] => 1-acylglycerol-3P-tridec [cytosol] + CoA [cytosol] | several | - | GPAT4 | -
(No4) | 0.0030259 prot_Q6NUI2 [extracellular] + pmet_HMR_0487 [cytosol] => 1-acylglycerol-3P-tridec [cytosol] + CoA [cytosol] | several | - | GPAT2 | -
(arm) | myristoyl-CoA + sn-glycerol-3-phosphate => pmet_HMR_0488 | cytosol | - | GPAM or GPAT3 or GPAT4 or GPAT2 | -
(No1) | 0.0030259 prot_Q9HCL2 [extracellular] + pmet_HMR_0488 [cytosol] => 1-acylglycerol-3P-myrist [cytosol] + CoA [cytosol] | several | - | GPAM | -
(No2) | 0.0030259 prot_Q53EU6 [extracellular] + pmet_HMR_0488 [cytosol] => 1-acylglycerol-3P-myrist [cytosol] + CoA [cytosol] | several | - | GPAT3 | -
(No3) | 0.0030259 prot_Q86UL3 [extracellular] + pmet_HMR_0488 [cytosol] => 1-acylglycerol-3P-myrist [cytosol] + CoA [cytosol] | several | - | GPAT4 | -
(No4) | 0.0030259 prot_Q6NUI2 [extracellular] + pmet_HMR_0488 [cytosol] => 1-acylglycerol-3P-myrist [cytosol] + CoA [cytosol] | several | - | GPAT2 | -
(arm) | (9E)-tetradecenoyl-CoA + sn-glycerol-3-phosphate => pmet_HMR_0489 | cytosol | - | GPAM or GPAT3 or GPAT4 or GPAT2 | -
(No1) | 0.0030259 prot_Q9HCL2 [extracellular] + pmet_HMR_0489 [cytosol] => 1-acylglycerol-3P-9-tetrade [cytosol] + CoA [cytosol] | several | - | GPAM | -
(No2) | 0.0030259 prot_Q53EU6 [extracellular] + pmet_HMR_0489 [cytosol] => 1-acylglycerol-3P-9-tetrade [cytosol] + CoA [cytosol] | several | - | GPAT3 | -
(No3) | 0.0030259 prot_Q86UL3 [extracellular] + pmet_HMR_0489 [cytosol] => 1-acylglycerol-3P-9-tetrade [cytosol] + CoA [cytosol] | several | - | GPAT4 | -
(No4) | 0.0030259 prot_Q6NUI2 [extracellular] + pmet_HMR_0489 [cytosol] => 1-acylglycerol-3P-9-tetrade [cytosol] + CoA [cytosol] | several | - | GPAT2 | -
(arm) | (7Z)-tetradecenoyl-CoA + 2 H+ + sn-glycerol-3-phosphate => pmet_HMR_0490 | cytosol | - | GPAM or GPAT3 or GPAT4 or GPAT2 | -
(No1) | 0.0030259 prot_Q9HCL2 [extracellular] + pmet_HMR_0490 [cytosol] => 1-acylglycerol-3P-7-tetrade [cytosol] + CoA [cytosol] | several | - | GPAM | -
(No2) | 0.0030259 prot_Q53EU6 [extracellular] + pmet_HMR_0490 [cytosol] => 1-acylglycerol-3P-7-tetrade [cytosol] + CoA [cytosol] | several | - | GPAT3 | -
(No3) | 0.0030259 prot_Q86UL3 [extracellular] + pmet_HMR_0490 [cytosol] => 1-acylglycerol-3P-7-tetrade [cytosol] + CoA [cytosol] | several | - | GPAT4 | -
(No4) | 0.0030259 prot_Q6NUI2 [extracellular] + pmet_HMR_0490 [cytosol] => 1-acylglycerol-3P-7-tetrade [cytosol] + CoA [cytosol] | several | - | GPAT2 | -
(arm) | 5-tetradecenoyl-CoA + sn-glycerol-3-phosphate => pmet_HMR_0491 | cytosol | - | GPAM or GPAT3 or GPAT4 or GPAT2 | -
(No1) | 0.0030259 prot_Q9HCL2 [extracellular] + pmet_HMR_0491 [cytosol] => 1-acylglycerol-3P-5-tetrade [cytosol] + CoA [cytosol] | several | - | GPAM | -
(No2) | 0.0030259 prot_Q53EU6 [extracellular] + pmet_HMR_0491 [cytosol] => 1-acylglycerol-3P-5-tetrade [cytosol] + CoA [cytosol] | several | - | GPAT3 | -
(No3) | 0.0030259 prot_Q86UL3 [extracellular] + pmet_HMR_0491 [cytosol] => 1-acylglycerol-3P-5-tetrade [cytosol] + CoA [cytosol] | several | - | GPAT4 | -
(No4) | 0.0030259 prot_Q6NUI2 [extracellular] + pmet_HMR_0491 [cytosol] => 1-acylglycerol-3P-5-tetrade [cytosol] + CoA [cytosol] | several | - | GPAT2 | -
(arm) | pentadecanoyl-CoA + sn-glycerol-3-phosphate => pmet_HMR_0492 | cytosol | - | GPAM or GPAT3 or GPAT4 or GPAT2 | -
(No1) | 0.0030259 prot_Q9HCL2 [extracellular] + pmet_HMR_0492 [cytosol] => 1-acylglycerol-3P-pentade [cytosol] + CoA [cytosol] | several | - | GPAM | -
(No2) | 0.0030259 prot_Q53EU6 [extracellular] + pmet_HMR_0492 [cytosol] => 1-acylglycerol-3P-pentade [cytosol] + CoA [cytosol] | several | - | GPAT3 | -
(No3) | 0.0030259 prot_Q86UL3 [extracellular] + pmet_HMR_0492 [cytosol] => 1-acylglycerol-3P-pentade [cytosol] + CoA [cytosol] | several | - | GPAT4 | -
(No4) | 0.0030259 prot_Q6NUI2 [extracellular] + pmet_HMR_0492 [cytosol] => 1-acylglycerol-3P-pentade [cytosol] + CoA [cytosol] | several | - | GPAT2 | -
(arm) | palmitoyl-CoA + sn-glycerol-3-phosphate => pmet_HMR_0493 | cytosol | - | GPAM or GPAT3 or GPAT4 or GPAT2 | -
(No1) | 0.0030259 prot_Q9HCL2 [extracellular] + pmet_HMR_0493 [cytosol] => 1-acylglycerol-3P-palm [cytosol] + CoA [cytosol] | several | - | GPAM | -
(No2) | 0.0030259 prot_Q53EU6 [extracellular] + pmet_HMR_0493 [cytosol] => 1-acylglycerol-3P-palm [cytosol] + CoA [cytosol] | several | - | GPAT3 | -
(No3) | 0.0030259 prot_Q86UL3 [extracellular] + pmet_HMR_0493 [cytosol] => 1-acylglycerol-3P-palm [cytosol] + CoA [cytosol] | several | - | GPAT4 | -
(No4) | 0.0030259 prot_Q6NUI2 [extracellular] + pmet_HMR_0493 [cytosol] => 1-acylglycerol-3P-palm [cytosol] + CoA [cytosol] | several | - | GPAT2 | -
(arm) | 7-hexadecenoyl-CoA + sn-glycerol-3-phosphate => pmet_HMR_0495 | cytosol | - | GPAM or GPAT3 or GPAT4 or GPAT2 | -
(No1) | 0.0030259 prot_Q9HCL2 [extracellular] + pmet_HMR_0495 [cytosol] => 1-acylglycerol-3P-7-hexade [cytosol] + CoA [cytosol] | several | - | GPAM | -
(No2) | 0.0030259 prot_Q53EU6 [extracellular] + pmet_HMR_0495 [cytosol] => 1-acylglycerol-3P-7-hexade [cytosol] + CoA [cytosol] | several | - | GPAT3 | -
(No3) | 0.0030259 prot_Q86UL3 [extracellular] + pmet_HMR_0495 [cytosol] => 1-acylglycerol-3P-7-hexade [cytosol] + CoA [cytosol] | several | - | GPAT4 | -
(No4) | 0.0030259 prot_Q6NUI2 [extracellular] + pmet_HMR_0495 [cytosol] => 1-acylglycerol-3P-7-hexade [cytosol] + CoA [cytosol] | several | - | GPAT2 | -
(arm) | heptadecanoyl-CoA + sn-glycerol-3-phosphate => pmet_HMR_0496 | cytosol | - | GPAM or GPAT3 or GPAT4 or GPAT2 | -
(No1) | 0.0030259 prot_Q9HCL2 [extracellular] + pmet_HMR_0496 [cytosol] => 1-acylglycerol-3P-heptade [cytosol] + CoA [cytosol] | several | - | GPAM | -
(No2) | 0.0030259 prot_Q53EU6 [extracellular] + pmet_HMR_0496 [cytosol] => 1-acylglycerol-3P-heptade [cytosol] + CoA [cytosol] | several | - | GPAT3 | -
(No3) | 0.0030259 prot_Q86UL3 [extracellular] + pmet_HMR_0496 [cytosol] => 1-acylglycerol-3P-heptade [cytosol] + CoA [cytosol] | several | - | GPAT4 | -
(No4) | 0.0030259 prot_Q6NUI2 [extracellular] + pmet_HMR_0496 [cytosol] => 1-acylglycerol-3P-heptade [cytosol] + CoA [cytosol] | several | - | GPAT2 | -
(arm) | (10Z)-heptadecenoyl-CoA + sn-glycerol-3-phosphate => pmet_HMR_0497 | cytosol | - | GPAM or GPAT3 or GPAT4 or GPAT2 | -
(No1) | 0.0030259 prot_Q9HCL2 [extracellular] + pmet_HMR_0497 [cytosol] => 1-acylglycerol-3P-10-heptade [cytosol] + CoA [cytosol] | several | - | GPAM | -
(No2) | 0.0030259 prot_Q53EU6 [extracellular] + pmet_HMR_0497 [cytosol] => 1-acylglycerol-3P-10-heptade [cytosol] + CoA [cytosol] | several | - | GPAT3 | -
(No3) | 0.0030259 prot_Q86UL3 [extracellular] + pmet_HMR_0497 [cytosol] => 1-acylglycerol-3P-10-heptade [cytosol] + CoA [cytosol] | several | - | GPAT4 | -
(No4) | 0.0030259 prot_Q6NUI2 [extracellular] + pmet_HMR_0497 [cytosol] => 1-acylglycerol-3P-10-heptade [cytosol] + CoA [cytosol] | several | - | GPAT2 | -
(arm) | 9-heptadecenoyl-CoA + sn-glycerol-3-phosphate => pmet_HMR_0498 | cytosol | - | GPAM or GPAT3 or GPAT4 or GPAT2 | -
(No1) | 0.0030259 prot_Q9HCL2 [extracellular] + pmet_HMR_0498 [cytosol] => 1-acylglycerol-3P-9-heptade [cytosol] + CoA [cytosol] | several | - | GPAM | -
(No2) | 0.0030259 prot_Q53EU6 [extracellular] + pmet_HMR_0498 [cytosol] => 1-acylglycerol-3P-9-heptade [cytosol] + CoA [cytosol] | several | - | GPAT3 | -
(No3) | 0.0030259 prot_Q86UL3 [extracellular] + pmet_HMR_0498 [cytosol] => 1-acylglycerol-3P-9-heptade [cytosol] + CoA [cytosol] | several | - | GPAT4 | -
(No4) | 0.0030259 prot_Q6NUI2 [extracellular] + pmet_HMR_0498 [cytosol] => 1-acylglycerol-3P-9-heptade [cytosol] + CoA [cytosol] | several | - | GPAT2 | -
(arm) | sn-glycerol-3-phosphate + stearoyl-CoA => pmet_HMR_0499 | cytosol | - | GPAM or GPAT3 or GPAT4 or GPAT2 | -
(No1) | 0.0030259 prot_Q9HCL2 [extracellular] + pmet_HMR_0499 [cytosol] => 1-acylglycerol-3P-stea [cytosol] + CoA [cytosol] | several | - | GPAM | -
(No2) | 0.0030259 prot_Q53EU6 [extracellular] + pmet_HMR_0499 [cytosol] => 1-acylglycerol-3P-stea [cytosol] + CoA [cytosol] | several | - | GPAT3 | -
(No3) | 0.0030259 prot_Q86UL3 [extracellular] + pmet_HMR_0499 [cytosol] => 1-acylglycerol-3P-stea [cytosol] + CoA [cytosol] | several | - | GPAT4 | -
(No4) | 0.0030259 prot_Q6NUI2 [extracellular] + pmet_HMR_0499 [cytosol] => 1-acylglycerol-3P-stea [cytosol] + CoA [cytosol] | several | - | GPAT2 | -
(arm) | (13Z)-octadecenoyl-CoA + sn-glycerol-3-phosphate => pmet_HMR_0500 | cytosol | - | GPAM or GPAT3 or GPAT4 or GPAT2 | -
(No1) | 0.0030259 prot_Q9HCL2 [extracellular] + pmet_HMR_0500 [cytosol] => 1-acylglycerol-3P-13-octade [cytosol] + CoA [cytosol] | several | - | GPAM | -
(No2) | 0.0030259 prot_Q53EU6 [extracellular] + pmet_HMR_0500 [cytosol] => 1-acylglycerol-3P-13-octade [cytosol] + CoA [cytosol] | several | - | GPAT3 | -
(No3) | 0.0030259 prot_Q86UL3 [extracellular] + pmet_HMR_0500 [cytosol] => 1-acylglycerol-3P-13-octade [cytosol] + CoA [cytosol] | several | - | GPAT4 | -
(No4) | 0.0030259 prot_Q6NUI2 [extracellular] + pmet_HMR_0500 [cytosol] => 1-acylglycerol-3P-13-octade [cytosol] + CoA [cytosol] | several | - | GPAT2 | -
(arm) | cis-vaccenoyl-CoA + sn-glycerol-3-phosphate => pmet_HMR_0501 | cytosol | - | GPAM or GPAT3 or GPAT4 or GPAT2 | -
(No1) | 0.0030259 prot_Q9HCL2 [extracellular] + pmet_HMR_0501 [cytosol] => 1-acylglycerol-3P-cis-vac [cytosol] + CoA [cytosol] | several | - | GPAM | -
(No2) | 0.0030259 prot_Q53EU6 [extracellular] + pmet_HMR_0501 [cytosol] => 1-acylglycerol-3P-cis-vac [cytosol] + CoA [cytosol] | several | - | GPAT3 | -
(No3) | 0.0030259 prot_Q86UL3 [extracellular] + pmet_HMR_0501 [cytosol] => 1-acylglycerol-3P-cis-vac [cytosol] + CoA [cytosol] | several | - | GPAT4 | -
(No4) | 0.0030259 prot_Q6NUI2 [extracellular] + pmet_HMR_0501 [cytosol] => 1-acylglycerol-3P-cis-vac [cytosol] + CoA [cytosol] | several | - | GPAT2 | -
(arm) | oleoyl-CoA + sn-glycerol-3-phosphate => pmet_HMR_0502 | cytosol | - | GPAM or GPAT3 or GPAT4 or GPAT2 | -
(No1) | 0.0030259 prot_Q9HCL2 [extracellular] + pmet_HMR_0502 [cytosol] => 1-acylglycerol-3P-ol [cytosol] + CoA [cytosol] | several | - | GPAM | -
(No2) | 0.0030259 prot_Q53EU6 [extracellular] + pmet_HMR_0502 [cytosol] => 1-acylglycerol-3P-ol [cytosol] + CoA [cytosol] | several | - | GPAT3 | -
(No3) | 0.0030259 prot_Q86UL3 [extracellular] + pmet_HMR_0502 [cytosol] => 1-acylglycerol-3P-ol [cytosol] + CoA [cytosol] | several | - | GPAT4 | -
(No4) | 0.0030259 prot_Q6NUI2 [extracellular] + pmet_HMR_0502 [cytosol] => 1-acylglycerol-3P-ol [cytosol] + CoA [cytosol] | several | - | GPAT2 | -
(arm) | (9E)-octadecenoyl-CoA + sn-glycerol-3-phosphate => pmet_HMR_0503 | cytosol | - | GPAM or GPAT3 or GPAT4 or GPAT2 | -
(No1) | 0.0030259 prot_Q9HCL2 [extracellular] + pmet_HMR_0503 [cytosol] => 1-acylglycerol-3P-9-octade [cytosol] + CoA [cytosol] | several | - | GPAM | -
(No2) | 0.0030259 prot_Q53EU6 [extracellular] + pmet_HMR_0503 [cytosol] => 1-acylglycerol-3P-9-octade [cytosol] + CoA [cytosol] | several | - | GPAT3 | -
(No3) | 0.0030259 prot_Q86UL3 [extracellular] + pmet_HMR_0503 [cytosol] => 1-acylglycerol-3P-9-octade [cytosol] + CoA [cytosol] | several | - | GPAT4 | -
(No4) | 0.0030259 prot_Q6NUI2 [extracellular] + pmet_HMR_0503 [cytosol] => 1-acylglycerol-3P-9-octade [cytosol] + CoA [cytosol] | several | - | GPAT2 | -
(arm) | (7Z)-octadecenoyl-CoA + sn-glycerol-3-phosphate => pmet_HMR_0504 | cytosol | - | GPAM or GPAT3 or GPAT4 or GPAT2 | -
(No1) | 0.0030259 prot_Q9HCL2 [extracellular] + pmet_HMR_0504 [cytosol] => 1-acylglycerol-3P-7-octade [cytosol] + CoA [cytosol] | several | - | GPAM | -
(No2) | 0.0030259 prot_Q53EU6 [extracellular] + pmet_HMR_0504 [cytosol] => 1-acylglycerol-3P-7-octade [cytosol] + CoA [cytosol] | several | - | GPAT3 | -
(No3) | 0.0030259 prot_Q86UL3 [extracellular] + pmet_HMR_0504 [cytosol] => 1-acylglycerol-3P-7-octade [cytosol] + CoA [cytosol] | several | - | GPAT4 | -
(No4) | 0.0030259 prot_Q6NUI2 [extracellular] + pmet_HMR_0504 [cytosol] => 1-acylglycerol-3P-7-octade [cytosol] + CoA [cytosol] | several | - | GPAT2 | -
(arm) | (6Z,9Z)-octadecadienoyl-CoA + sn-glycerol-3-phosphate => pmet_HMR_0505 | cytosol | - | GPAM or GPAT3 or GPAT4 or GPAT2 | -
(No1) | 0.0030259 prot_Q9HCL2 [extracellular] + pmet_HMR_0505 [cytosol] => 1-acylglycerol-3P-6,9-octa [cytosol] + CoA [cytosol] | several | - | GPAM | -
(No2) | 0.0030259 prot_Q53EU6 [extracellular] + pmet_HMR_0505 [cytosol] => 1-acylglycerol-3P-6,9-octa [cytosol] + CoA [cytosol] | several | - | GPAT3 | -
(No3) | 0.0030259 prot_Q86UL3 [extracellular] + pmet_HMR_0505 [cytosol] => 1-acylglycerol-3P-6,9-octa [cytosol] + CoA [cytosol] | several | - | GPAT4 | -
(No4) | 0.0030259 prot_Q6NUI2 [extracellular] + pmet_HMR_0505 [cytosol] => 1-acylglycerol-3P-6,9-octa [cytosol] + CoA [cytosol] | several | - | GPAT2 | -
(arm) | nonadecanoyl-CoA + sn-glycerol-3-phosphate => pmet_HMR_0506 | cytosol | - | GPAM or GPAT3 or GPAT4 or GPAT2 | -
(No1) | 0.0030259 prot_Q9HCL2 [extracellular] + pmet_HMR_0506 [cytosol] => 1-acylglycerol-3P-nanode [cytosol] + CoA [cytosol] | several | - | GPAM | -
(No2) | 0.0030259 prot_Q53EU6 [extracellular] + pmet_HMR_0506 [cytosol] => 1-acylglycerol-3P-nanode [cytosol] + CoA [cytosol] | several | - | GPAT3 | -
(No3) | 0.0030259 prot_Q86UL3 [extracellular] + pmet_HMR_0506 [cytosol] => 1-acylglycerol-3P-nanode [cytosol] + CoA [cytosol] | several | - | GPAT4 | -
(No4) | 0.0030259 prot_Q6NUI2 [extracellular] + pmet_HMR_0506 [cytosol] => 1-acylglycerol-3P-nanode [cytosol] + CoA [cytosol] | several | - | GPAT2 | -
(arm) | eicosanoyl-CoA + sn-glycerol-3-phosphate => pmet_HMR_0507 | cytosol | - | GPAM or GPAT3 or GPAT4 or GPAT2 | -
(No1) | 0.0030259 prot_Q9HCL2 [extracellular] + pmet_HMR_0507 [cytosol] => 1-acylglycerol-3P-eico [cytosol] + CoA [cytosol] | several | - | GPAM | -
(No2) | 0.0030259 prot_Q53EU6 [extracellular] + pmet_HMR_0507 [cytosol] => 1-acylglycerol-3P-eico [cytosol] + CoA [cytosol] | several | - | GPAT3 | -
(No3) | 0.0030259 prot_Q86UL3 [extracellular] + pmet_HMR_0507 [cytosol] => 1-acylglycerol-3P-eico [cytosol] + CoA [cytosol] | several | - | GPAT4 | -
(No4) | 0.0030259 prot_Q6NUI2 [extracellular] + pmet_HMR_0507 [cytosol] => 1-acylglycerol-3P-eico [cytosol] + CoA [cytosol] | several | - | GPAT2 | -
(arm) | (13Z)-eicosenoyl-CoA + sn-glycerol-3-phosphate => pmet_HMR_0508 | cytosol | - | GPAM or GPAT3 or GPAT4 or GPAT2 | -
(No1) | 0.0030259 prot_Q9HCL2 [extracellular] + pmet_HMR_0508 [cytosol] => 1-acylglycerol-3P-13-eicose [cytosol] + CoA [cytosol] | several | - | GPAM | -
(No2) | 0.0030259 prot_Q53EU6 [extracellular] + pmet_HMR_0508 [cytosol] => 1-acylglycerol-3P-13-eicose [cytosol] + CoA [cytosol] | several | - | GPAT3 | -
(No3) | 0.0030259 prot_Q86UL3 [extracellular] + pmet_HMR_0508 [cytosol] => 1-acylglycerol-3P-13-eicose [cytosol] + CoA [cytosol] | several | - | GPAT4 | -
(No4) | 0.0030259 prot_Q6NUI2 [extracellular] + pmet_HMR_0508 [cytosol] => 1-acylglycerol-3P-13-eicose [cytosol] + CoA [cytosol] | several | - | GPAT2 | -
(arm) | (11Z)-eicosenoyl-CoA + sn-glycerol-3-phosphate => pmet_HMR_0509 | cytosol | - | GPAM or GPAT3 or GPAT4 or GPAT2 | -
(No1) | 0.0030259 prot_Q9HCL2 [extracellular] + pmet_HMR_0509 [cytosol] => 1-acylglycerol-3P-11-eico [cytosol] + CoA [cytosol] | several | - | GPAM | -
(No2) | 0.0030259 prot_Q53EU6 [extracellular] + pmet_HMR_0509 [cytosol] => 1-acylglycerol-3P-11-eico [cytosol] + CoA [cytosol] | several | - | GPAT3 | -
(No3) | 0.0030259 prot_Q86UL3 [extracellular] + pmet_HMR_0509 [cytosol] => 1-acylglycerol-3P-11-eico [cytosol] + CoA [cytosol] | several | - | GPAT4 | -
(No4) | 0.0030259 prot_Q6NUI2 [extracellular] + pmet_HMR_0509 [cytosol] => 1-acylglycerol-3P-11-eico [cytosol] + CoA [cytosol] | several | - | GPAT2 | -
(arm) | 9-eicosenoyl-CoA + sn-glycerol-3-phosphate => pmet_HMR_0510 | cytosol | - | GPAM or GPAT3 or GPAT4 or GPAT2 | -
(No1) | 0.0030259 prot_Q9HCL2 [extracellular] + pmet_HMR_0510 [cytosol] => 1-acylglycerol-3P-9-eicose [cytosol] + CoA [cytosol] | several | - | GPAM | -
(No2) | 0.0030259 prot_Q53EU6 [extracellular] + pmet_HMR_0510 [cytosol] => 1-acylglycerol-3P-9-eicose [cytosol] + CoA [cytosol] | several | - | GPAT3 | -
(No3) | 0.0030259 prot_Q86UL3 [extracellular] + pmet_HMR_0510 [cytosol] => 1-acylglycerol-3P-9-eicose [cytosol] + CoA [cytosol] | several | - | GPAT4 | -
(No4) | 0.0030259 prot_Q6NUI2 [extracellular] + pmet_HMR_0510 [cytosol] => 1-acylglycerol-3P-9-eicose [cytosol] + CoA [cytosol] | several | - | GPAT2 | -
(arm) | (8Z,11Z)-eicosadienoyl-CoA + sn-glycerol-3-phosphate => pmet_HMR_0511 | cytosol | - | GPAM or GPAT3 or GPAT4 or GPAT2 | -
(No1) | 0.0030259 prot_Q9HCL2 [extracellular] + pmet_HMR_0511 [cytosol] => 1-acylglycerol-3P-8,11-eico [cytosol] + CoA [cytosol] | several | - | GPAM | -
(No2) | 0.0030259 prot_Q53EU6 [extracellular] + pmet_HMR_0511 [cytosol] => 1-acylglycerol-3P-8,11-eico [cytosol] + CoA [cytosol] | several | - | GPAT3 | -
(No3) | 0.0030259 prot_Q86UL3 [extracellular] + pmet_HMR_0511 [cytosol] => 1-acylglycerol-3P-8,11-eico [cytosol] + CoA [cytosol] | several | - | GPAT4 | -
(No4) | 0.0030259 prot_Q6NUI2 [extracellular] + pmet_HMR_0511 [cytosol] => 1-acylglycerol-3P-8,11-eico [cytosol] + CoA [cytosol] | several | - | GPAT2 | -
(arm) | (5Z,8Z,11Z)-eicosatrienoyl-CoA + sn-glycerol-3-phosphate => pmet_HMR_0512 | cytosol | - | GPAM or GPAT3 or GPAT4 or GPAT2 | -
(No1) | 0.0030259 prot_Q9HCL2 [extracellular] + pmet_HMR_0512 [cytosol] => 1-acylglycerol-3P-5,8,11-eico [cytosol] + CoA [cytosol] | several | - | GPAM | -
(No2) | 0.0030259 prot_Q53EU6 [extracellular] + pmet_HMR_0512 [cytosol] => 1-acylglycerol-3P-5,8,11-eico [cytosol] + CoA [cytosol] | several | - | GPAT3 | -
(No3) | 0.0030259 prot_Q86UL3 [extracellular] + pmet_HMR_0512 [cytosol] => 1-acylglycerol-3P-5,8,11-eico [cytosol] + CoA [cytosol] | several | - | GPAT4 | -
(No4) | 0.0030259 prot_Q6NUI2 [extracellular] + pmet_HMR_0512 [cytosol] => 1-acylglycerol-3P-5,8,11-eico [cytosol] + CoA [cytosol] | several | - | GPAT2 | -
(arm) | heneicosanoyl-CoA + sn-glycerol-3-phosphate => pmet_HMR_0513 | cytosol | - | GPAM or GPAT3 or GPAT4 or GPAT2 | -
(No1) | 0.0030259 prot_Q9HCL2 [extracellular] + pmet_HMR_0513 [cytosol] => 1-acylglycerol-3P-heneico [cytosol] + CoA [cytosol] | several | - | GPAM | -
(No2) | 0.0030259 prot_Q53EU6 [extracellular] + pmet_HMR_0513 [cytosol] => 1-acylglycerol-3P-heneico [cytosol] + CoA [cytosol] | several | - | GPAT3 | -
(No3) | 0.0030259 prot_Q86UL3 [extracellular] + pmet_HMR_0513 [cytosol] => 1-acylglycerol-3P-heneico [cytosol] + CoA [cytosol] | several | - | GPAT4 | -
(No4) | 0.0030259 prot_Q6NUI2 [extracellular] + pmet_HMR_0513 [cytosol] => 1-acylglycerol-3P-heneico [cytosol] + CoA [cytosol] | several | - | GPAT2 | -
(arm) | docosanoyl-CoA + sn-glycerol-3-phosphate => pmet_HMR_0514 | cytosol | - | GPAM or GPAT3 or GPAT4 or GPAT2 | -
(No1) | 0.0030259 prot_Q9HCL2 [extracellular] + pmet_HMR_0514 [cytosol] => 1-acylglycerol-3P-docosa [cytosol] + CoA [cytosol] | several | - | GPAM | -
(No2) | 0.0030259 prot_Q53EU6 [extracellular] + pmet_HMR_0514 [cytosol] => 1-acylglycerol-3P-docosa [cytosol] + CoA [cytosol] | several | - | GPAT3 | -
(No3) | 0.0030259 prot_Q86UL3 [extracellular] + pmet_HMR_0514 [cytosol] => 1-acylglycerol-3P-docosa [cytosol] + CoA [cytosol] | several | - | GPAT4 | -
(No4) | 0.0030259 prot_Q6NUI2 [extracellular] + pmet_HMR_0514 [cytosol] => 1-acylglycerol-3P-docosa [cytosol] + CoA [cytosol] | several | - | GPAT2 | -
(arm) | (13Z)-docosenoyl-CoA + sn-glycerol-3-phosphate => pmet_HMR_0515 | cytosol | - | GPAM or GPAT3 or GPAT4 or GPAT2 | -
(No1) | 0.0030259 prot_Q9HCL2 [extracellular] + pmet_HMR_0515 [cytosol] => 1-acylglycerol-3P-13-docose [cytosol] + CoA [cytosol] | several | - | GPAM | -
(No2) | 0.0030259 prot_Q53EU6 [extracellular] + pmet_HMR_0515 [cytosol] => 1-acylglycerol-3P-13-docose [cytosol] + CoA [cytosol] | several | - | GPAT3 | -
(No3) | 0.0030259 prot_Q86UL3 [extracellular] + pmet_HMR_0515 [cytosol] => 1-acylglycerol-3P-13-docose [cytosol] + CoA [cytosol] | several | - | GPAT4 | -
(No4) | 0.0030259 prot_Q6NUI2 [extracellular] + pmet_HMR_0515 [cytosol] => 1-acylglycerol-3P-13-docose [cytosol] + CoA [cytosol] | several | - | GPAT2 | -
(arm) | (11Z)-docosenoyl-CoA + sn-glycerol-3-phosphate => pmet_HMR_0516 | cytosol | - | GPAM or GPAT3 or GPAT4 or GPAT2 | -
(No1) | 0.0030259 prot_Q9HCL2 [extracellular] + pmet_HMR_0516 [cytosol] => 1-acylglycerol-3P-11-docose [cytosol] + CoA [cytosol] | several | - | GPAM | -
(No2) | 0.0030259 prot_Q53EU6 [extracellular] + pmet_HMR_0516 [cytosol] => 1-acylglycerol-3P-11-docose [cytosol] + CoA [cytosol] | several | - | GPAT3 | -
(No3) | 0.0030259 prot_Q86UL3 [extracellular] + pmet_HMR_0516 [cytosol] => 1-acylglycerol-3P-11-docose [cytosol] + CoA [cytosol] | several | - | GPAT4 | -
(No4) | 0.0030259 prot_Q6NUI2 [extracellular] + pmet_HMR_0516 [cytosol] => 1-acylglycerol-3P-11-docose [cytosol] + CoA [cytosol] | several | - | GPAT2 | -
(arm) | sn-glycerol-3-phosphate + tricosanoyl-CoA => pmet_HMR_0517 | cytosol | - | GPAM or GPAT3 or GPAT4 or GPAT2 | -
(No1) | 0.0030259 prot_Q9HCL2 [extracellular] + pmet_HMR_0517 [cytosol] => 1-acylglycerol-3P-trico [cytosol] + CoA [cytosol] | several | - | GPAM | -
(No2) | 0.0030259 prot_Q53EU6 [extracellular] + pmet_HMR_0517 [cytosol] => 1-acylglycerol-3P-trico [cytosol] + CoA [cytosol] | several | - | GPAT3 | -
(No3) | 0.0030259 prot_Q86UL3 [extracellular] + pmet_HMR_0517 [cytosol] => 1-acylglycerol-3P-trico [cytosol] + CoA [cytosol] | several | - | GPAT4 | -
(No4) | 0.0030259 prot_Q6NUI2 [extracellular] + pmet_HMR_0517 [cytosol] => 1-acylglycerol-3P-trico [cytosol] + CoA [cytosol] | several | - | GPAT2 | -
(arm) | sn-glycerol-3-phosphate + tetracosanoyl-CoA => pmet_HMR_0518 | cytosol | - | GPAM or GPAT3 or GPAT4 or GPAT2 | -
(No1) | 0.0030259 prot_Q9HCL2 [extracellular] + pmet_HMR_0518 [cytosol] => 1-acylglycerol-3P-tetraco [cytosol] + CoA [cytosol] | several | - | GPAM | -
(No2) | 0.0030259 prot_Q53EU6 [extracellular] + pmet_HMR_0518 [cytosol] => 1-acylglycerol-3P-tetraco [cytosol] + CoA [cytosol] | several | - | GPAT3 | -
(No3) | 0.0030259 prot_Q86UL3 [extracellular] + pmet_HMR_0518 [cytosol] => 1-acylglycerol-3P-tetraco [cytosol] + CoA [cytosol] | several | - | GPAT4 | -

Subsystem: Glycerolipid metabolism